Path2Models BMID000000140979: Naphthalene degradation
Organism: Salmonella pullorum (strain RKS5078 / SGSC2294)
4 reactions and 4 genes.
The model assigns no subsystems; reactions are grouped by the KEGG pathway of their KEGG reaction, so a group may be only a fragment of its pathway. Arrows are two-way because the pipeline did not curate directions.

reaction | equation | compartment | EC | gene rule | PMID
1-hydroxymethylnaphthalene:NAD+ oxidoreductase | H(+) + NADH(2-) + 1-naphthaldehyde <=> (1-naphthyl)methanol + NAD(+) | intracellular | 1.1.1.1 | SPUL_1375 or SPUL_1442 or SPUL_1563 | -
(2-naphthyl)methanol:NAD+ oxidoreductase | H(+) + NADH(2-) + 2-naphthaldehyde <=> (2-naphthyl)methanol + NAD(+) | intracellular | 1.1.1.1, 1.1.1.90 | SPUL_1375 or SPUL_1442 or SPUL_1563 | -
salicylate,NADH:oxygen oxidoreductase (1-hydroxylating, decarboxylating) | 2 H(+) + NADH(2-) + salicylate + dioxygen <=> CO(2) + catechol + H2O + NAD(+) | intracellular | 1.14.13.1 | MetaCyc_GH9O_839_MONOMER | -
salicylate,NADH:oxygen oxidoreductase (1-hydroxylating,decarboxylating) | 2 H(+) + NADH(2-) + dioxygen + 4-methylsalicylate <=> CO(2) + H2O + NAD(+) + 4-methylcatechol | intracellular | 1.14.13.1 | MetaCyc_GH9O_839_MONOMER | -

Genes: SPUL_1375, SPUL_1442, SPUL_1563, MetaCyc_GH9O_839_MONOMER